Stickland Reaction in an organism or community that the file does not name
Subsystem of SRR9206456.asm1 (Gibbons-Lab/2021_microbiome_course_data), a genome-scale metabolic model of an organism or community that the file does not name. It holds 3 reactions and 2 genes.
The model file names no subsystems; reactions are grouped by the subsystem or pathway that their identifiers have in BiGG, VMH, KEGG or MetaCyc, so a group may be only a fragment of its pathway.

reaction | equation | compartment | EC | gene rule | PMID
ILETA2: Branched-chain-amino-acid transaminase | (S)-3-Methyl-2-oxopentanoate + L-Glutamate <=> 2-Oxoglutarate + L-Isoleucine | cytosol | - | k141_52_52 | -
OIVD2E | (S)-3-Methyl-2-oxopentanoate + CoA + 4 H+ + NAD+ => CO2 + 2-methylbutanoyl-CoA + NADH | cytosol | - | - | -
VOR2bE | 3-Methyl-2-oxobutanoate + CoA + Oxidized ferredoxin => CO2 + Reduced ferredoxin + H+ + Isobutyryl-CoA | cytosol | - | k141_84_156 | -